Murein Recycling in Acetonema longum DSM 6540
Subsystem of EMBL GEMs Acetonema longum DSM 6540, a genome-scale metabolic model of Acetonema longum DSM 6540. It holds 13 reactions and 11 genes.
The model file names no subsystems; reactions are grouped by the subsystem or pathway that their identifiers have in BiGG, VMH, KEGG or MetaCyc, so a group may be only a fragment of its pathway.

1. D-alanine-D-alanine dipeptidase, EC 3.4.13.22
   D-Alanyl-D-alanine + H2O -> 2 D-Alanine  (cytosol)
   Genes: WP_083821067.1

2. L-alanyl-gamma-L-glutamate peptidase, EC 3.4.13.18
   L-alanine-L-glutamate + H2O -> L-Alanine + L-Glutamate  (cytosol)
   Genes: WP_004097684.1

3. Murein D,D-endopeptidase (murein4px4px4p) (periplasm)
   H2O + Three disacharide linked murein units (tetrapeptide crosslinked tetrapeptide (A2pm->D-ala) & tetrapeptide corsslinked tetrapeptide (A2pm->D-ala)) (middle of chain) -> Three disacharide linked murein units (tetrapeptide crosslinked tetrapeptide (A2pm->D-ala), one uncrosslinked tetrapaptide) (middle of chain)  (periplasm)

4. Murein lytic transglycosylase (murein4px4p4p) (periplasm)
   Three disacharide linked murein units (tetrapeptide crosslinked tetrapeptide (A2pm->D-ala), one uncrosslinked tetrapaptide) (middle of chain) -> N-Acetyl-D-glucosamine(anhydrous)N-Acetylmuramyl-tetrapeptide + Two disacharide linked murein units, tetrapeptide corsslinked tetrapeptide (A2pm->D-ala) (middle of chain)  (periplasm)
   Genes: WP_004096842.1 or WP_085944918.1

5. N-Acetyl-D-glucosamine(anhydrous)N-Acetylmuramyl-tetrapeptide amidase (periplasm)
   N-Acetyl-D-glucosamine(anhydrous)N-Acetylmuramyl-tetrapeptide + H2O -> L-alanine-D-glutamate-meso-2,6-diaminoheptanedioate-D-alanine + N-Acetyl-D-glucosamine(anhydrous)N-Acetylmuramic acid  (periplasm)
   Genes: WP_004093030.1 or WP_004573286.1 or WP_050806993.1

6. Tetrapeptide L,D-carboxypeptidase (periplasm)
   L-alanine-D-glutamate-meso-2,6-diaminoheptanedioate-D-alanine + H2O -> L-alanine-D-glutamate-meso-2,6-diaminoheptanedioate + D-Alanine  (periplasm)

7. Murein D,D-endopeptidase (murein4px4p) (periplasm)
   H2O + Two disacharide linked murein units, tetrapeptide corsslinked tetrapeptide (A2pm->D-ala) (middle of chain) -> Two linked disacharide tetrapeptide murein units (uncrosslinked, middle of chain)  (periplasm)

8. Murein lytic transglycosylase (murein4p4p) (periplasm)
   Two linked disacharide tetrapeptide murein units (uncrosslinked, middle of chain) -> 2 N-Acetyl-D-glucosamine(anhydrous)N-Acetylmuramyl-tetrapeptide  (periplasm)
   Genes: WP_004096842.1 or WP_085944918.1

9. Murein L,D-endopeptidase (murein3px3p) (periplasm)
   H2O + Two disacharide linked murein units, tripeptide crosslinked tripeptide (A2pm->A2pm) (middle of chain) -> Two linked disacharide tripeptide murein units (uncrosslinked, middle of chain)  (periplasm)
   Genes: WP_004094144.1 or WP_004098992.1 or WP_004573452.1 or WP_085944938.1

10. Murein lytic transglycosylase (murein3p3p) (periplasm)
   Two linked disacharide tripeptide murein units (uncrosslinked, middle of chain) -> 2 N-Acetyl-D-glucosamine(anhydrous)N-Acetylmuramyl-tripeptide  (periplasm)
   Genes: WP_004096842.1 or WP_085944918.1

11. N-Acetyl-D-glucosamine(anhydrous)N-Acetylmuramyl-tripeptide amidase (periplasm)
   N-Acetyl-D-glucosamine(anhydrous)N-Acetylmuramyl-tripeptide + H2O -> L-alanine-D-glutamate-meso-2,6-diaminoheptanedioate + N-Acetyl-D-glucosamine(anhydrous)N-Acetylmuramic acid  (periplasm)
   Genes: WP_004093030.1 or WP_004573286.1 or WP_050806993.1

12. Murein L,D-endopeptidase (murein5px3p) (periplasm)
   H2O + Two disacharide linked murein units, pentapeptide corsslinked tripeptide (A2pm->A2pm) (middle of chain) -> Two linked disacharide pentapeptide and tripeptide murein units (uncrosslinked, middle of chain)  (periplasm)
   Genes: WP_004094144.1 or WP_004098992.1 or WP_004573452.1 or WP_085944938.1

13. Murein lytic transglycosylase (murein4p3p) (periplasm)
   Two linked disacharide tetrapeptide and tripeptide murein units (uncrosslinked, middle of chain) -> N-Acetyl-D-glucosamine(anhydrous)N-Acetylmuramyl-tripeptide + N-Acetyl-D-glucosamine(anhydrous)N-Acetylmuramyl-tetrapeptide  (periplasm)
   Genes: WP_004096842.1 or WP_085944918.1